RNA polymerase - Salmonella enterica subsp. enterica serovar Pullorum
KEGG pathway seep03020
Organism: Salmonella enterica subsp. enterica serovar Pullorum (Prokaryotes > Bacteria > Enterobacteria > Salmonella)
Derived from the reference map by orthology, which does not show that the pathway is active here.
Class: Genetic Information Processing > Transcription

## Genes
- rpoB (I137_16400): DNA-directed RNA polymerase subunit beta [K03043; EC 2.7.7.6]
- I137_16395: DNA-directed RNA polymerase subunit beta' [K03046; EC 2.7.7.6]
- I137_19930: DNA-directed RNA polymerase subunit alpha [K03040; EC 2.7.7.6]
- rpoZ (I137_18335): DNA-directed RNA polymerase subunit omega [K03060; EC 2.7.7.6]
